Glutathione metabolism - Bacteroides fragilis 638R
KEGG pathway bfg00480
Organism: Bacteroides fragilis 638R (Prokaryotes > Bacteria > Bacteroidota > Bacteroides)
Genes are placed on KEGG's reference pathway by orthology. The organism may not use every step.
Class: Metabolism > Metabolism of other amino acids

[Reactions]
Glutathione => Glutathione disulfide. Hydrogen peroxide + 2 Glutathione <=> Glutathione disulfide + 2 H2O (R00274, EC 1.11.1.9). Catalysed by glutathione peroxidase: BF638R_3727.
Cys-Gly => Glycine + L-Cysteine. Cys-Gly + H2O <=> L-Cysteine + Glycine (R00899, EC 3.4.11.2, 3.4.13.-). Catalysed by aminopeptidase N: pepN (BF638R_0645); dipeptidase D: pepD (BF638R_0751), pepD (BF638R_3105).
R-S-Cysteinylglycine => S-Substituted L-cysteine + Glycine. R-S-Cysteinylglycine + H2O <=> S-Substituted L-cysteine + Glycine (R04951, EC 3.4.11.2, 3.4.13.-). Catalysed by aminopeptidase N: pepN; dipeptidase D: pepD.
NADP+ => NADPH. Isocitrate + NADP+ <=> 2-Oxoglutarate + CO2 + NADPH + H+ (R00267, EC 1.1.1.42). Catalysed by isocitrate dehydrogenase: icd (BF638R_3568).
NADP+ => NADPH. 6-Phospho-D-gluconate + NADP+ <=> D-Ribulose 5-phosphate + CO2 + NADPH + H+ (R01528, EC 1.1.1.44). Catalysed by 6-phosphogluconate dehydrogenase: gnd (BF638R_1888).
NADP+ => NADPH. beta-D-Glucose 6-phosphate + NADP+ <=> D-Glucono-1,5-lactone 6-phosphate + NADPH + H+ (R02736, EC 1.1.1.363, 1.1.1.49). Catalysed by glucose-6-phosphate 1-dehydrogenase: zwf (BF638R_1889).
